One subsystem of Path2Models BMID000000141774, a genome-scale metabolic model of Polaromonas sp. (strain JS666 / ATCC BAA-500): 10 reactions and 9 genes.
The model assigns no subsystems; reactions are grouped by the KEGG pathway of their KEGG reaction, so a group may be only a fragment of its pathway. Arrows are two-way because the pipeline did not curate directions.

reaction | equation | compartment | EC | gene rule | PMID
salicylate,NADH:oxygen oxidoreductase (1-hydroxylating, decarboxylating) | 2 H(+) + NADH(2-) + salicylate + dioxygen <-> CO(2) + catechol + H2O + NAD(+) | intracellular | 1.14.13.1 | Bpro_2128 or Bpro_3591 or MetaCyc_GHI4_2849_MONOMER or MetaCyc_GHI4_4311_MONOMER | -
salicylate,NADH:oxygen oxidoreductase (1-hydroxylating,decarboxylating) | H(+) + H(+) + NADH(2-) + dioxygen + 3-methylsalicylate <-> 3-methylcatechol + CO(2) + H2O + NAD(+) | intracellular | 1.14.13.1 | Bpro_2128 or Bpro_3591 | -
salicylate,NADH:oxygen oxidoreductase (1-hydroxylating,decarboxylating) | H(+) + H(+) + NADH(2-) + dioxygen + 4-Hydroxymethylsalicylate <-> 4-Hydroxymethylcatechol + CO(2) + H2O + NAD(+) | intracellular | 1.14.13.1 | Bpro_2128 or Bpro_3591 | -
salicylate,NADH:oxygen oxidoreductase (1-hydroxylating,decarboxylating) | 2 H(+) + NADH(2-) + dioxygen + 4-methylsalicylate <-> CO(2) + H2O + NAD(+) + 4-methylcatechol | intracellular | 1.14.13.1 | Bpro_2128 or Bpro_3591 or MetaCyc_GHI4_2849_MONOMER or MetaCyc_GHI4_4311_MONOMER | -
R06914 | H2O + 3-methylsalicylaldehyde + NAD(+) <-> H(+) + H(+) + NADH(2-) + 3-methylsalicylate | intracellular | 1.2.1.- | Bpro_4691 or Bpro_4702 | -
1-hydroxymethylnaphthalene:NAD+ oxidoreductase | H(+) + NADH(2-) + 1-naphthaldehyde <-> (1-naphthyl)methanol + NAD(+) | intracellular | 1.1.1.1 | Bpro_1201 or Bpro_3129 or Bpro_5563 | -
(2-naphthyl)methanol:NAD+ oxidoreductase | H(+) + NADH(2-) + 2-naphthaldehyde <-> (2-naphthyl)methanol + NAD(+) | intracellular | 1.1.1.1, 1.1.1.90 | Bpro_1201 or Bpro_3129 or Bpro_5563 | -
R06928 | H2O + 2-naphthaldehyde + NAD(+) <-> H(+) + H(+) + NADH(2-) + 2-naphthoate | intracellular | 1.2.1.- | Bpro_4691 or Bpro_4702 | -
R06935 | H2O + 4-hydroxymethylsalicylaldehyde + NAD(+) <-> H(+) + H(+) + NADH(2-) + 4-Hydroxymethylsalicylate | intracellular | 1.2.1.- | Bpro_4691 or Bpro_4702 | -
R06918 | H2O + 1-naphthaldehyde + NAD(+) <-> H(+) + H(+) + NADH(2-) + 1-naphthoate | intracellular | 1.2.1.- | Bpro_4691 or Bpro_4702 | -

Genes: Bpro_2128, Bpro_3591, MetaCyc_GHI4_2849_MONOMER, MetaCyc_GHI4_4311_MONOMER, Bpro_4691, Bpro_4702, Bpro_1201, Bpro_3129, Bpro_5563

Subsystem: Naphthalene degradation